# Metabolic pathways - Aminobacter niigataensis (part 3 of 9)
KEGG pathway anj01100
Organism: Aminobacter niigataensis (Prokaryotes > Bacteria > Alphaproteobacteria > Aminobacter)
Genes are placed on KEGG's reference pathway by orthology. The organism may not use every step.

Fatty acid biosynthesis, initiation (module M00082, complete in this genome)
* Alternative to steps 3-4: Acetyl-CoA + Malonyl-[acyl-carrier protein] <=> Acetoacetyl-[acp]. Acetyl-CoA + Malonyl-[acyl-carrier protein] <=> Acetoacetyl-[acp] + CoA + CO2 (R10707, EC 2.3.1.180). Catalysed by 3-oxoacyl-[acyl-carrier-protein] synthase III: fabH (AMD1_3911), fabH (AMD1_3967).

dTDP-L-Rha biosynthesis, Glc-1P => dTDP-L-Rha (module M00793, complete in this genome)
1. D-Glucose 1-phosphate <=> dTDP-glucose. dTTP + D-Glucose 1-phosphate <=> Diphosphate + dTDP-glucose (R02328, EC 2.7.7.24). Catalysed by glucose-1-phosphate thymidylyltransferase: rfbA (AMD1_1249).
2. dTDP-glucose <=> dTDP-4-oxo-6-deoxy-D-glucose. dTDP-glucose <=> dTDP-4-oxo-6-deoxy-D-glucose + H2O (R06513, EC 4.2.1.46). Catalysed by dTDP-glucose 4,6-dehydratase: rffG (AMD1_1251).
3. dTDP-4-oxo-6-deoxy-D-glucose <=> dTDP-4-dehydro-beta-L-rhamnose (R06514, EC 5.1.3.13). Catalysed by dTDP-4-dehydrorhamnose 3,5-epimerase: rfbC (AMD1_1250), AMD1_2132.
4. dTDP-4-dehydro-beta-L-rhamnose <=> dTDP-L-rhamnose. dTDP-L-rhamnose + NADP+ <=> dTDP-4-dehydro-beta-L-rhamnose + NADPH + H+ (R02777, EC 1.1.1.133). Catalysed by dTDP-4-dehydrorhamnose reductase: AMD1_1252.

Glycogen biosynthesis, glucose-1P => glycogen/starch (module M00854, complete in this genome)
1. D-Glucose 1-phosphate <=> UDP-glucose. UTP + D-Glucose 1-phosphate <=> Diphosphate + UDP-glucose (R00289, EC 2.7.7.9). Catalysed by UTP--glucose-1-phosphate uridylyltransferase: exoN (AMD1_2021), exoN (AMD1_2198).
2. UDP-glucose <=> Amylose. Reaction R00292. No gene is listed for this step.
3. From the substrate of step 1: D-Glucose 1-phosphate <=> ADP-glucose. ATP + D-Glucose 1-phosphate <=> Diphosphate + ADP-glucose (R00948, EC 2.7.7.27). Catalysed by glucose-1-phosphate adenylyltransferase: glgC (AMD1_4448).
4. ADP-glucose <=> Amylose. ADP-glucose + Amylose <=> ADP + Amylose (R02421, EC 2.4.1.21). Catalysed by starch synthase: glgA (AMD1_4447).
5. Amylose <=> Starch (R02110, EC 2.4.1.18). Catalysed by 1,4-alpha-glucan branching enzyme: glgB (AMD1_4449).

Lipoic acid biosynthesis, plants and bacteria, octanoyl-ACP => dihydrolipoyl-E2/H (module M00881, complete in this genome)
1. Octanoyl-[acp] <=> [Lipoyl-carrier protein E2]-N6-octanoyl-L-lysine. Octanoyl-[acp] + Lipoyl-carrier protein E2 <=> [Lipoyl-carrier protein E2]-N6-octanoyl-L-lysine + Acyl-carrier protein (R12427, EC 2.3.1.181). Catalysed by lipoyl(octanoyl) transferase: lipB (AMD1_2851).
2. [Lipoyl-carrier protein E2]-N6-octanoyl-L-lysine <=> Enzyme N6-(dihydrolipoyl)lysine. [Lipoyl-carrier protein E2]-N6-octanoyl-L-lysine + [Fe-S] cluster scaffold protein carrying a [4Fe-4S]2+ cluster + 2 S-Adenosyl-L-methionine + 2 Reduced [2Fe-2S] ferredoxin + 8 H+ <=> Enzyme N6-(dihydrolipoyl)lysine + [Fe-S] cluster scaffold protein + 2 Hydrogen sulfide + 4 Fe2+ + 2 L-Methionine + 2 5'-Deoxyadenosine + 2 Oxidized [2Fe-2S] ferredoxin (R12423, EC 2.8.1.8). Catalysed by lipoyl synthase: lipA (AMD1_0537), lipA (AMD1_3323).
3. From the substrate of step 1: Octanoyl-[acp] <=> [Glycine cleavage system H]-N6-octanoyl-L-lysine. Octanoyl-[acp] + Glycine cleavage system H <=> [Glycine cleavage system H]-N6-octanoyl-L-lysine + Acyl-carrier protein (R12428, EC 2.3.1.181). Catalysed by lipoyl(octanoyl) transferase: lipB.
4. [Glycine cleavage system H]-N6-octanoyl-L-lysine <=> Dihydrolipoylprotein. [Glycine cleavage system H]-N6-octanoyl-L-lysine + [Fe-S] cluster scaffold protein carrying a [4Fe-4S]2+ cluster + 2 S-Adenosyl-L-methionine + 2 Reduced [2Fe-2S] ferredoxin + 8 H+ <=> Dihydrolipoylprotein + [Fe-S] cluster scaffold protein + 2 Hydrogen sulfide + 4 Fe2+ + 2 L-Methionine + 2 5'-Deoxyadenosine + 2 Oxidized [2Fe-2S] ferredoxin (R12424, EC 2.8.1.8). Catalysed by lipoyl synthase: lipA.

Guanine ribonucleotide degradation, GMP => Urate (module M00959, complete in this genome)
1. GMP <=> Guanosine. GMP + H2O <=> Guanosine + Orthophosphate (R01227, EC 3.1.3.5). Catalysed by 5'/3'-nucleotidase: surE; 5'-nucleotidase / UDP-sugar diphosphatase: AMD1_2031.
2. Guanosine <=> Guanine. Guanosine + Orthophosphate <=> Guanine + alpha-D-Ribose 1-phosphate (R02147, EC 2.4.2.1). Catalysed by purine-nucleoside phosphorylase: punA; purine-nucleoside phosphorylase: deoD; purine-nucleoside/S-methyl-5'-thioadenosine phosphorylase / adenosine deaminase: AMD1_2323.
3. Guanine <=> Xanthine. Guanine + H2O <=> Xanthine + Ammonia (R01676, EC 3.5.4.3). Catalysed by guanine deaminase: guaD (AMD1_1915), guaD (AMD1_2541).
4. Xanthine <=> Urate. Reaction R02103 (AMD1_1906, AMD1_1907), as in step 7 of module M00958.

Serine biosynthesis, glycerate-3P => serine (module M00020, complete in this genome)
1. 3-Phospho-D-glycerate <=> 3-Phosphonooxypyruvate. 3-Phospho-D-glycerate + NAD+ <=> 3-Phosphonooxypyruvate + NADH + H+ (R01513, EC 1.1.1.95). Catalysed by D-3-phosphoglycerate dehydrogenase / 2-oxoglutarate reductase: slcC (AMD1_0495), serA (AMD1_1377).
2. 3-Phosphonooxypyruvate <=> O-Phospho-L-serine. O-Phospho-L-serine + 2-Oxoglutarate <=> 3-Phosphonooxypyruvate + L-Glutamate (R04173, EC 2.6.1.52). Catalysed by phosphoserine aminotransferase: serC (AMD1_1378).
3. O-Phospho-L-serine <=> L-Serine. O-Phospho-L-serine + H2O <=> L-Serine + Orthophosphate (R00582, EC 3.1.3.3). Catalysed by phosphoserine phosphatase: AMD1_2764.

Proline biosynthesis, glutamate => proline (module M00015, complete in this genome)
1. L-Glutamate <=> L-Glutamyl 5-phosphate. ATP + L-Glutamate <=> ADP + L-Glutamyl 5-phosphate (R00239, EC 2.7.2.11). Catalysed by glutamate 5-kinase: proB (AMD1_1300).
2. L-Glutamyl 5-phosphate <=> L-Glutamate 5-semialdehyde. L-Glutamate 5-semialdehyde + Orthophosphate + NADP+ <=> L-Glutamyl 5-phosphate + NADPH + H+ (R03313, EC 1.2.1.41). Catalysed by glutamate-5-semialdehyde dehydrogenase: proA (AMD1_1301).
3. L-Glutamate 5-semialdehyde <=> (S)-1-Pyrroline-5-carboxylate. L-Glutamate 5-semialdehyde <=> (S)-1-Pyrroline-5-carboxylate + H2O (R03314). Non-enzymatic.
4. (S)-1-Pyrroline-5-carboxylate <=> L-Proline. L-Proline + NADP+ <=> (S)-1-Pyrroline-5-carboxylate + NADPH + H+ (R01251, EC 1.5.1.2). Catalysed by pyrroline-5-carboxylate reductase: proC (AMD1_4713).

Propanoyl-CoA metabolism, propanoyl-CoA => succinyl-CoA (module M00741, complete in this genome)
1. Propanoyl-CoA <=> (S)-Methylmalonyl-CoA. ATP + Propanoyl-CoA + HCO3- <=> ADP + Orthophosphate + (S)-Methylmalonyl-CoA (R01859, EC 6.4.1.3). Catalysed by propionyl-CoA carboxylase alpha subunit: pccA (AMD1_0853); propionyl-CoA carboxylase beta subunit: pccB (AMD1_0854).
2. (S)-Methylmalonyl-CoA <=> (R)-Methylmalonyl-CoA. (R)-Methylmalonyl-CoA <=> (S)-Methylmalonyl-CoA (R02765, EC 5.1.99.1). Catalysed by methylmalonyl-CoA/ethylmalonyl-CoA epimerase: AMD1_2846.
3. (R)-Methylmalonyl-CoA <=> Succinyl-CoA (R00833, EC 5.4.99.2). Catalysed by methylmalonyl-CoA mutase: scpA (AMD1_0851).

Betaine biosynthesis, choline => betaine (module M00555, complete in this genome)
1. Choline <=> Betaine aldehyde. Choline + Acceptor <=> Betaine aldehyde + Reduced acceptor (R01025, EC 1.1.99.1). Catalysed by choline dehydrogenase: betA (AMD1_4433).
2. Betaine aldehyde <=> Betaine. Betaine aldehyde + NAD+ + H2O <=> Betaine + NADH + 2 H+ (R02565, EC 1.2.1.8). Catalysed by betaine-aldehyde dehydrogenase: betB (AMD1_4434). Alternatively: Betaine aldehyde + NADP+ + H2O <=> Betaine + NADPH + 2 H+ (R02566, EC 1.2.1.8). Catalysed by betaine-aldehyde dehydrogenase: betB.

Assimilatory nitrate reduction, nitrate => ammonia (module M00531, complete in this genome)
1. Nitrate <=> Nitrite. Nitrite + Acceptor + H2O <=> Nitrate + Reduced acceptor (R00798, EC 1.7.99.-). Catalysed by assimilatory nitrate reductase catalytic subunit: nasA (AMD1_2587); nitrate reductase (cytochrome): napA (AMD1_2561); nitrate reductase (cytochrome), electron transfer subunit: napB (AMD1_2562).
2. Nitrite <=> Ammonia. Ammonia + 3 NAD+ + 2 H2O <=> Nitrite + 3 NADH + 3 H+ (R00787, EC 1.7.1.4). Catalysed by nitrite reductase [NAD(P)H] small subunit: AMD1_2586; nitrite reductase [NAD(P)H] large subunit: nasD (AMD1_2585). Alternatively: Ammonia + 3 NADP+ + 2 H2O <=> Nitrite + 3 NADPH + 3 H+ (R00789, EC 1.7.1.4). Catalysed by nitrite reductase [NAD(P)H] small subunit: AMD1_2586; nitrite reductase [NAD(P)H] large subunit: nasD.

Phosphatidylcholine (PC) biosynthesis, PE => PC (module M00091, complete in this genome)
1. Phosphatidylethanolamine <=> Phosphatidyl-N-methylethanolamine. S-Adenosyl-L-methionine + Phosphatidylethanolamine <=> S-Adenosyl-L-homocysteine + Phosphatidyl-N-methylethanolamine (R02056, EC 2.1.1.17). Catalysed by phosphatidylethanolamine/phosphatidyl-N-methylethanolamine N-methyltransferase: AMD1_0762.
2. Phosphatidyl-N-methylethanolamine <=> Phosphatidyl-N-dimethylethanolamine. S-Adenosyl-L-methionine + Phosphatidyl-N-methylethanolamine <=> S-Adenosyl-L-homocysteine + Phosphatidyl-N-dimethylethanolamine (R03424, EC 2.1.1.71). Catalysed by phosphatidylethanolamine/phosphatidyl-N-methylethanolamine N-methyltransferase: AMD1_0762.
3. Phosphatidyl-N-dimethylethanolamine <=> Phosphatidylcholine. S-Adenosyl-L-methionine + Phosphatidyl-N-dimethylethanolamine <=> S-Adenosyl-L-homocysteine + Phosphatidylcholine (R01320, EC 2.1.1.71). Catalysed by phosphatidylethanolamine/phosphatidyl-N-methylethanolamine N-methyltransferase: AMD1_0762.

Phosphatidylethanolamine (PE) biosynthesis, PA => PS => PE (module M00093, complete in this genome)
1. Phosphatidate <=> CDP-diacylglycerol. CTP + Phosphatidate <=> Diphosphate + CDP-diacylglycerol (R01799, EC 2.7.7.41). Catalysed by phosphatidate cytidylyltransferase: cdsA (AMD1_3287).
2. CDP-diacylglycerol <=> Phosphatidylserine. CDP-diacylglycerol + L-Serine <=> CMP + Phosphatidylserine (R01800, EC 2.7.8.8). Catalysed by CDP-diacylglycerol---serine O-phosphatidyltransferase: AMD1_4254.
3. Phosphatidylserine <=> Phosphatidylethanolamine. Phosphatidylserine <=> Phosphatidylethanolamine + CO2 (R02055, EC 4.1.1.65). Catalysed by phosphatidylserine decarboxylase: psd (AMD1_4255).

Arginine biosynthesis, ornithine => arginine (module M00844, complete in this genome)
1. Carbamoyl phosphate + L-Ornithine <=> L-Citrulline. Carbamoyl phosphate + L-Ornithine <=> Orthophosphate + L-Citrulline (R01398, EC 2.1.3.3). Catalysed by ornithine carbamoyltransferase: argI (AMD1_3157), argF (AMD1_4922).
2. L-Citrulline + L-Aspartate <=> N-(L-Arginino)succinate. ATP + L-Citrulline + L-Aspartate <=> AMP + Diphosphate + N-(L-Arginino)succinate (R01954, EC 6.3.4.5). Catalysed by argininosuccinate synthase: argG (AMD1_0859).
3. N-(L-Arginino)succinate <=> L-Arginine + Fumarate. N-(L-Arginino)succinate <=> Fumarate + L-Arginine (R01086, EC 4.3.2.1). Catalysed by argininosuccinate lyase: argH (AMD1_1731), argH (AMD1_PA0160).

Cysteine biosynthesis, serine => cysteine (module M00021, complete in this genome)
1. L-Serine <=> O-Acetyl-L-serine. L-Serine + Acetyl-CoA <=> O-Acetyl-L-serine + CoA (R00586, EC 2.3.1.30). Catalysed by serine O-acetyltransferase: cysE (AMD1_3805).
2. O-Acetyl-L-serine + Hydrogen sulfide <=> L-Cysteine. O-Acetyl-L-serine + Hydrogen sulfide <=> L-Cysteine + Acetate (R00897, EC 2.5.1.47). Catalysed by cysteine synthase: cysK (AMD1_0079), AMD1_3592.

Glutathione biosynthesis, glutamate => glutathione (module M00118, complete in this genome)
1. L-Glutamate <=> gamma-L-Glutamyl-L-cysteine. ATP + L-Glutamate + L-Cysteine <=> ADP + Orthophosphate + gamma-L-Glutamyl-L-cysteine (R00894, EC 6.3.2.2). Catalysed by glutamate---cysteine ligase: AMD1_4663.
2. gamma-L-Glutamyl-L-cysteine <=> Glutathione. ATP + gamma-L-Glutamyl-L-cysteine + Glycine <=> ADP + Orthophosphate + Glutathione (R00497, EC 6.3.2.3). Catalysed by glutathione synthase: gshB (AMD1_0745).

Phosphate acetyltransferase-acetate kinase pathway, acetyl-CoA => acetate (module M00579, complete in this genome)
1. Acetyl-CoA <=> Acetyl phosphate. Acetyl-CoA + Orthophosphate <=> CoA + Acetyl phosphate (R00230, EC 2.3.1.8). Catalysed by phosphate acetyltransferase: pta (AMD1_PA0145).
2. Acetyl phosphate <=> Acetate. ATP + Acetate <=> ADP + Acetyl phosphate (R00315, EC 2.7.2.1). Catalysed by acetate kinase: ackA (AMD1_3150).

CAM (Crassulacean acid metabolism), light (module M00169, complete in this genome)
1. (S)-Malate <=> Pyruvate + CO2. (S)-Malate + NADP+ <=> Pyruvate + CO2 + NADPH + H+ (R00216, EC 1.1.1.40). Catalysed by malate dehydrogenase (oxaloacetate-decarboxylating)(NADP+): tme (AMD1_0410), maeB (AMD1_3217).
2. Pyruvate <=> Phosphoenolpyruvate. ATP + Pyruvate + Orthophosphate <=> AMP + Phosphoenolpyruvate + Diphosphate (R00206, EC 2.7.9.1). Catalysed by pyruvate, orthophosphate dikinase: ppdK (AMD1_4470).

Proline degradation, proline => glutamate (module M00970, complete in this genome)
1. L-Proline <=> (S)-1-Pyrroline-5-carboxylate. L-Proline + Quinone <=> (S)-1-Pyrroline-5-carboxylate + Hydroquinone (R01253, EC 1.5.5.2). Catalysed by RHH-type transcriptional regulator, proline utilization regulon repressor / proline dehydrogenase / delta 1-pyrroline-5-carboxylate dehydrogenase: putA (AMD1_2974).
2. (S)-1-Pyrroline-5-carboxylate <=> L-Glutamate 5-semialdehyde. L-Glutamate 5-semialdehyde <=> (S)-1-Pyrroline-5-carboxylate + H2O (R03314). Non-enzymatic.
3. L-Glutamate 5-semialdehyde <=> L-Glutamate. L-Glutamate 5-semialdehyde + NADP+ + H2O <=> L-Glutamate + NADPH + H+ (R13148, EC 1.2.1.88). Catalysed by RHH-type transcriptional regulator, proline utilization regulon repressor / proline dehydrogenase / delta 1-pyrroline-5-carboxylate dehydrogenase: putA.

UDP-GlcA/GalA biosynthesis, UDP-Glc => UDP-GlcA => UDP-GalA (module M00999, complete in this genome)
1. UDP-glucose <=> UDP-glucuronate. UDP-glucose + H2O + 2 NAD+ <=> UDP-glucuronate + 2 NADH + 2 H+ (R00286, EC 1.1.1.22). Catalysed by UDPglucose 6-dehydrogenase: udg (AMD1_0850), udg (AMD1_2189).
2. UDP-glucuronate <=> UDP-D-galacturonate (R01385, EC 5.1.3.6). Catalysed by UDP-glucuronate 4-epimerase: AMD1_4463.

beta-Oxidation (module M00087, partly present)
1. Palmitoyl-CoA <=> trans-Hexadec-2-enoyl-CoA. Palmitoyl-CoA + FAD <=> trans-Hexadec-2-enoyl-CoA + FADH2 (R01279, EC 1.3.8.7, 1.3.8.8). Catalysed by acyl-CoA dehydrogenase: bbsG (AMD1_1828), AMD1_1890; long-chain-acyl-CoA dehydrogenase: mmgC (AMD1_4941).
2. trans-Hexadec-2-enoyl-CoA <=> (S)-3-Hydroxyhexadecanoyl-CoA. (S)-3-Hydroxyhexadecanoyl-CoA <=> trans-Hexadec-2-enoyl-CoA + H2O (R04738, EC 4.2.1.17). Catalysed by enoyl-CoA hydratase: fadB (AMD1_5159); 3-hydroxyacyl-CoA dehydrogenase / enoyl-CoA hydratase / 3-hydroxybutyryl-CoA epimerase: AMD1_4939.
3. (S)-3-Hydroxyhexadecanoyl-CoA <=> 3-Oxopalmitoyl-CoA. (S)-3-Hydroxyhexadecanoyl-CoA + NAD+ <=> 3-Oxopalmitoyl-CoA + NADH + H+ (R04737, EC 1.1.1.35). Catalysed by 3-hydroxyacyl-CoA dehydrogenase / enoyl-CoA hydratase / 3-hydroxybutyryl-CoA epimerase: AMD1_4939; 3-hydroxyacyl-CoA dehydrogenase: fadB (AMD1_PA0162).
4. 3-Oxopalmitoyl-CoA <=> Tetradecanoyl-CoA + Acetyl-CoA. Reaction R03991. No gene is listed for this step.
5. Tetradecanoyl-CoA <=> trans-Tetradec-2-enoyl-CoA. Tetradecanoyl-CoA + FAD <=> trans-Tetradec-2-enoyl-CoA + FADH2 (R03990, EC 1.3.8.7, 1.3.8.8). Catalysed by acyl-CoA dehydrogenase: bbsG, AMD1_1890; long-chain-acyl-CoA dehydrogenase: mmgC.
6. trans-Tetradec-2-enoyl-CoA <=> (S)-3-Hydroxytetradecanoyl-CoA. (S)-3-Hydroxytetradecanoyl-CoA <=> trans-Tetradec-2-enoyl-CoA + H2O (R04740, EC 4.2.1.17). Catalysed by enoyl-CoA hydratase: fadB; 3-hydroxyacyl-CoA dehydrogenase / enoyl-CoA hydratase / 3-hydroxybutyryl-CoA epimerase: AMD1_4939.
7. (S)-3-Hydroxytetradecanoyl-CoA <=> 3-Oxotetradecanoyl-CoA. (S)-3-Hydroxytetradecanoyl-CoA + NAD+ <=> 3-Oxotetradecanoyl-CoA + NADH (R04739, EC 1.1.1.35). Catalysed by 3-hydroxyacyl-CoA dehydrogenase / enoyl-CoA hydratase / 3-hydroxybutyryl-CoA epimerase: AMD1_4939; 3-hydroxyacyl-CoA dehydrogenase: fadB.
8. 3-Oxotetradecanoyl-CoA <=> Lauroyl-CoA + Acetyl-CoA. Reaction R03858. No gene is listed for this step.
9. Lauroyl-CoA <=> 2-trans-Dodecenoyl-CoA. Lauroyl-CoA + FAD <=> 2-trans-Dodecenoyl-CoA + FADH2 (R03857, EC 1.3.8.7, 1.3.8.8). Catalysed by acyl-CoA dehydrogenase: bbsG, AMD1_1890; long-chain-acyl-CoA dehydrogenase: mmgC.
10. 2-trans-Dodecenoyl-CoA <=> (S)-3-Hydroxydodecanoyl-CoA. (S)-3-Hydroxydodecanoyl-CoA <=> 2-trans-Dodecenoyl-CoA + H2O (R04170, EC 4.2.1.17). Catalysed by enoyl-CoA hydratase: fadB; 3-hydroxyacyl-CoA dehydrogenase / enoyl-CoA hydratase / 3-hydroxybutyryl-CoA epimerase: AMD1_4939.
11. (S)-3-Hydroxydodecanoyl-CoA <=> 3-Oxododecanoyl-CoA. (S)-3-Hydroxydodecanoyl-CoA + NAD+ <=> 3-Oxododecanoyl-CoA + NADH + H+ (R04741, EC 1.1.1.35). Catalysed by 3-hydroxyacyl-CoA dehydrogenase / enoyl-CoA hydratase / 3-hydroxybutyryl-CoA epimerase: AMD1_4939; 3-hydroxyacyl-CoA dehydrogenase: fadB.
12. 3-Oxododecanoyl-CoA <=> Decanoyl-CoA + Acetyl-CoA. Reaction R04742. No gene is listed for this step.
13. Decanoyl-CoA <=> trans-Dec-2-enoyl-CoA. Decanoyl-CoA + FAD <=> trans-Dec-2-enoyl-CoA + FADH2 (R04754, EC 1.3.8.7, 1.3.8.8). Catalysed by acyl-CoA dehydrogenase: bbsG, AMD1_1890; long-chain-acyl-CoA dehydrogenase: mmgC.
14. trans-Dec-2-enoyl-CoA <=> (S)-Hydroxydecanoyl-CoA. (S)-Hydroxydecanoyl-CoA <=> trans-Dec-2-enoyl-CoA + H2O (R04744, EC 4.2.1.17). Catalysed by enoyl-CoA hydratase: fadB; 3-hydroxyacyl-CoA dehydrogenase / enoyl-CoA hydratase / 3-hydroxybutyryl-CoA epimerase: AMD1_4939.
15. (S)-Hydroxydecanoyl-CoA <=> 3-Oxodecanoyl-CoA. (S)-Hydroxydecanoyl-CoA + NAD+ <=> 3-Oxodecanoyl-CoA + NADH + H+ (R04743, EC 1.1.1.35). Catalysed by 3-hydroxyacyl-CoA dehydrogenase: fadB.
16. 3-Oxodecanoyl-CoA <=> Octanoyl-CoA + Acetyl-CoA. Reaction R03778. No gene is listed for this step.
17. Octanoyl-CoA <=> trans-Oct-2-enoyl-CoA. Octanoyl-CoA + FAD <=> trans-Oct-2-enoyl-CoA + FADH2 (R03777, EC 1.3.8.7, 1.3.8.8). Catalysed by acyl-CoA dehydrogenase: bbsG, AMD1_1890; long-chain-acyl-CoA dehydrogenase: mmgC.
18. trans-Oct-2-enoyl-CoA <=> (S)-3-Hydroxyoctanoyl-CoA. (S)-3-Hydroxyoctanoyl-CoA <=> trans-Oct-2-enoyl-CoA + H2O (R04746, EC 4.2.1.17). Catalysed by enoyl-CoA hydratase: fadB; 3-hydroxyacyl-CoA dehydrogenase / enoyl-CoA hydratase / 3-hydroxybutyryl-CoA epimerase: AMD1_4939.
19. (S)-3-Hydroxyoctanoyl-CoA <=> 3-Oxooctanoyl-CoA. (S)-3-Hydroxyoctanoyl-CoA + NAD+ <=> 3-Oxooctanoyl-CoA + NADH + H+ (R04745, EC 1.1.1.35). Catalysed by 3-hydroxyacyl-CoA dehydrogenase / enoyl-CoA hydratase / 3-hydroxybutyryl-CoA epimerase: AMD1_4939; 3-hydroxyacyl-CoA dehydrogenase: fadB.
20. 3-Oxooctanoyl-CoA <=> Hexanoyl-CoA + Acetyl-CoA. Reaction R04747. No gene is listed for this step.
21. Hexanoyl-CoA <=> trans-Hex-2-enoyl-CoA. Hexanoyl-CoA + FAD <=> trans-Hex-2-enoyl-CoA + FADH2 (R04751, EC 1.3.8.7, 1.3.8.8). Catalysed by acyl-CoA dehydrogenase: bbsG, AMD1_1890; long-chain-acyl-CoA dehydrogenase: mmgC.
22. trans-Hex-2-enoyl-CoA <=> (S)-Hydroxyhexanoyl-CoA. (S)-Hydroxyhexanoyl-CoA <=> trans-Hex-2-enoyl-CoA + H2O (R04749, EC 4.2.1.17). Catalysed by enoyl-CoA hydratase: fadB; 3-hydroxyacyl-CoA dehydrogenase / enoyl-CoA hydratase / 3-hydroxybutyryl-CoA epimerase: AMD1_4939.
23. (S)-Hydroxyhexanoyl-CoA <=> 3-Oxohexanoyl-CoA. (S)-Hydroxyhexanoyl-CoA + NAD+ <=> 3-Oxohexanoyl-CoA + NADH + H+ (R04748, EC 1.1.1.35). Catalysed by 3-hydroxyacyl-CoA dehydrogenase / enoyl-CoA hydratase / 3-hydroxybutyryl-CoA epimerase: AMD1_4939; 3-hydroxyacyl-CoA dehydrogenase: fadB.
24. 3-Oxohexanoyl-CoA <=> Butanoyl-CoA + Acetyl-CoA. Acetyl-CoA + Butanoyl-CoA <=> CoA + 3-Oxohexanoyl-CoA (R01177, EC 2.3.1.9). Catalysed by acetyl-CoA C-acetyltransferase: atoB (AMD1_1355), AMD1_4429, AMD1_4940.
25. Butanoyl-CoA <=> Crotonoyl-CoA. Butanoyl-CoA + FAD <=> FADH2 + Crotonoyl-CoA (R01175, EC 1.3.8.7). Catalysed by acyl-CoA dehydrogenase: bbsG, AMD1_1890.
26. Crotonoyl-CoA <=> (S)-3-Hydroxybutanoyl-CoA. (S)-3-Hydroxybutanoyl-CoA <=> Crotonoyl-CoA + H2O (R03026, EC 4.2.1.150, 4.2.1.17). Catalysed by enoyl-CoA hydratase: fadB; short-chain-enoyl-CoA hydratase: AMD1_1994; 3-hydroxyacyl-CoA dehydrogenase / enoyl-CoA hydratase / 3-hydroxybutyryl-CoA epimerase: AMD1_4939.
27. (S)-3-Hydroxybutanoyl-CoA <=> Acetoacetyl-CoA. (S)-3-Hydroxybutanoyl-CoA + NAD+ <=> Acetoacetyl-CoA + NADH + H+ (R01975, EC 1.1.1.35). Catalysed by 3-hydroxyacyl-CoA dehydrogenase / enoyl-CoA hydratase / 3-hydroxybutyryl-CoA epimerase: AMD1_4939; 3-hydroxyacyl-CoA dehydrogenase: fadB.
28. Acetoacetyl-CoA <=> Acetyl-CoA. 2 Acetyl-CoA <=> CoA + Acetoacetyl-CoA (R00238, EC 2.3.1.9). Catalysed by acetyl-CoA C-acetyltransferase: atoB, AMD1_4429, AMD1_4940.

Reductive pentose phosphate cycle (Calvin cycle) (module M00165, partly present)
1. CO2 + D-Ribulose 1,5-bisphosphate <=> 3-Phospho-D-glycerate. Reaction R00024. No gene is listed for this step.
2. 3-Phospho-D-glycerate <=> 3-Phospho-D-glyceroyl phosphate. Reaction R01512 (pgk), as in step 7 of module M00001.
3. 3-Phospho-D-glyceroyl phosphate <=> D-Glyceraldehyde 3-phosphate. Reaction R01061 (epd), as in step 6 of module M00001.
4. D-Glyceraldehyde 3-phosphate <=> Glycerone phosphate. Reaction R01015 (tpiA), as in step 5 of module M00001.
5. D-Glyceraldehyde 3-phosphate + Glycerone phosphate <=> D-Fructose 1,6-bisphosphate. Reaction R01068 (AMD1_1516), as in step 4 of module M00001.
6. D-Fructose 1,6-bisphosphate <=> D-Fructose 6-phosphate. Reaction R00762 (glpX), as in step 8 of module M00003.
7. D-Fructose 6-phosphate + D-Glyceraldehyde 3-phosphate <=> D-Erythrose 4-phosphate + D-Xylulose 5-phosphate. Reaction R01067 (tktA), as in step 8 of module M00004.
8. D-Erythrose 4-phosphate + Glycerone phosphate <=> Sedoheptulose 1,7-bisphosphate. Sedoheptulose 1,7-bisphosphate <=> Glycerone phosphate + D-Erythrose 4-phosphate (R01829, EC 4.1.2.13). Catalysed by fructose-bisphosphate aldolase, class I: AMD1_1516.
9. From the product of step 7: D-Erythrose 4-phosphate + D-Fructose 6-phosphate <=> Sedoheptulose 7-phosphate + D-Glyceraldehyde 3-phosphate. Reaction R08575 (tal), as in step 7 of module M00004.
10. From the product of step 8: Sedoheptulose 1,7-bisphosphate <=> Sedoheptulose 7-phosphate. Sedoheptulose 1,7-bisphosphate + H2O <=> Sedoheptulose 7-phosphate + Orthophosphate (R01845, EC 3.1.3.11, 3.1.3.37). Catalysed by fructose-1,6-bisphosphatase II / sedoheptulose-1,7-bisphosphatase: glpX.
11. Sedoheptulose 7-phosphate + D-Glyceraldehyde 3-phosphate <=> D-Ribose 5-phosphate + D-Xylulose 5-phosphate. Reaction R01641 (tktA), as in step 6 of module M00004.
12. D-Ribose 5-phosphate <=> D-Ribulose 5-phosphate. Reaction R01056 (rpiA), as in step 5 of module M00004.
13. From the product of step 11: D-Xylulose 5-phosphate <=> D-Ribulose 5-phosphate. Reaction R01529 (rpe), as in step 4 of module M00004.
14. D-Ribulose 5-phosphate <=> D-Ribulose 1,5-bisphosphate. Reaction R01523. No gene is listed for this step.

Cobalamin biosynthesis, anaerobic, uroporphyrinogen III => sirohydrochlorin => cobyrinate a,c-diamide (module M00924, partly present)
1. Uroporphyrinogen III <=> Precorrin 2. 2 S-Adenosyl-L-methionine + Uroporphyrinogen III <=> 2 S-Adenosyl-L-homocysteine + Precorrin 2 (R03194, EC 2.1.1.107). Catalysed by uroporphyrin-III C-methyltransferase / precorrin-2 dehydrogenase / sirohydrochlorin ferrochelatase: cysG (AMD1_0255); uroporphyrin-III C-methyltransferase: cobA (AMD1_2815).
2. Precorrin 2 <=> Sirohydrochlorin. Precorrin 2 + NAD+ <=> Sirohydrochlorin + NADH + H+ (R03947, EC 1.3.1.76). Catalysed by uroporphyrin-III C-methyltransferase / precorrin-2 dehydrogenase / sirohydrochlorin ferrochelatase: cysG.
3. Sirohydrochlorin <=> Cobalt-sirohydrochlorin. Reaction R05807. No gene is listed for this step.
4. Cobalt-sirohydrochlorin <=> Cobalt-factor III. Cobalt-sirohydrochlorin + S-Adenosyl-L-methionine <=> Cobalt-factor III + S-Adenosyl-L-homocysteine (R05808, EC 2.1.1.151). Catalysed by precorrin-2/cobalt-factor-2 C20-methyltransferase: cobI (AMD1_2822).
5. Cobalt-factor III <=> Cobalt-precorrin 4. S-Adenosyl-L-methionine + Cobalt-factor III + Reduced acceptor <=> S-Adenosyl-L-homocysteine + Cobalt-precorrin 4 + Acceptor (R11580, EC 2.1.1.272). Catalysed by precorrin-3B C17-methyltransferase / cobalt-factor III methyltransferase: cobJ (AMD1_2821).
6. Cobalt-precorrin 4 <=> Cobalt-precorrin 5A. Cobalt-precorrin 4 + S-Adenosyl-L-methionine <=> Cobalt-precorrin 5A + S-Adenosyl-L-homocysteine (R05810, EC 2.1.1.271). Catalysed by precorrin-4/cobalt-precorrin-4 C11-methyltransferase: cobM (AMD1_2817).
7. Cobalt-precorrin 5A <=> Cobalt-precorrin 5B. Cobalt-precorrin 5A + H2O <=> Cobalt-precorrin 5B + Acetaldehyde (R07772, EC 3.7.1.12). Catalysed by cobalt-precorrin 5A hydrolase: AMD1_2818.
8. Cobalt-precorrin 5B <=> Cobalt-precorrin 6. Cobalt-precorrin 5B + S-Adenosyl-L-methionine <=> Cobalt-precorrin 6 + S-Adenosyl-L-homocysteine (R07773, EC 2.1.1.195). Catalysed by cobalt-precorrin-5B (C1)-methyltransferase: cbiD (AMD1_2816).
9. Cobalt-precorrin 6 <=> Cobalt-dihydro-precorrin 6. Cobalt-precorrin 6 + NADH + H+ <=> Cobalt-dihydro-precorrin 6 + NAD+ (R05812, EC 1.3.1.106). Catalysed by precorrin-6A/cobalt-precorrin-6A reductase: cobK (AMD1_2820).
10. Cobalt-dihydro-precorrin 6 <=> Cobalt-precorrin 7. Cobalt-dihydro-precorrin 6 + S-Adenosyl-L-methionine <=> Cobalt-precorrin 7 + S-Adenosyl-L-homocysteine + CO2 (R07774, EC 2.1.1.196). Catalysed by precorrin-6B C5,15-methyltransferase / cobalt-precorrin-6B C5,C15-methyltransferase: cobL (AMD1_2819).
11. Cobalt-precorrin 7 <=> Cobalt-precorrin 8. Cobalt-precorrin 7 + S-Adenosyl-L-methionine <=> Cobalt-precorrin 8 + S-Adenosyl-L-homocysteine (R07775, EC 2.1.1.289). Catalysed by precorrin-6B C5,15-methyltransferase / cobalt-precorrin-6B C5,C15-methyltransferase: cobL.
12. Cobalt-precorrin 8 <=> Cobyrinate (R05814, EC 5.4.99.60). Catalysed by precorrin-8X/cobalt-precorrin-8 methylmutase: cobH (AMD1_2823).
13. Cobyrinate <=> Cob(II)yrinate a,c diamide. Cobyrinate + 2 L-Glutamine + 2 ATP + 2 H2O <=> Cob(II)yrinate a,c diamide + 2 L-Glutamate + 2 ADP + 2 Orthophosphate (R05815, EC 6.3.5.11). Catalysed by cobyrinic acid a,c-diamide synthase: cobB (AMD1_2814).

Tetrahydrofolate biosynthesis, GTP => THF (module M00126, partly present)
1. GTP <=> Formamidopyrimidine nucleoside triphosphate. GTP + H2O <=> Formamidopyrimidine nucleoside triphosphate (R00428, EC 3.5.4.16). Catalysed by GTP cyclohydrolase IA: folE (AMD1_3636).
2. Formamidopyrimidine nucleoside triphosphate <=> 2,5-Diaminopyrimidine nucleoside triphosphate. Formamidopyrimidine nucleoside triphosphate + H2O <=> 2,5-Diaminopyrimidine nucleoside triphosphate + Formate (R05046, EC 3.5.4.16). Catalysed by GTP cyclohydrolase IA: folE.
3. 2,5-Diaminopyrimidine nucleoside triphosphate <=> 2,5-Diamino-6-(5'-triphosphoryl-3',4'-trihydroxy-2'-oxopentyl)-amino-4-oxopyrimidine (R05048, EC 3.5.4.16). Catalysed by GTP cyclohydrolase IA: folE.
4. 2,5-Diamino-6-(5'-triphosphoryl-3',4'-trihydroxy-2'-oxopentyl)-amino-4-oxopyrimidine <=> 7,8-Dihydroneopterin 3'-triphosphate. 7,8-Dihydroneopterin 3'-triphosphate + H2O <=> 2,5-Diamino-6-(5'-triphosphoryl-3',4'-trihydroxy-2'-oxopentyl)-amino-4-oxopyrimidine (R04639, EC 3.5.4.16). Catalysed by GTP cyclohydrolase IA: folE.
5. 7,8-Dihydroneopterin 3'-triphosphate <=> Dihydroneopterin phosphate. Reaction R04638. No gene is listed for this step.
6. Dihydroneopterin phosphate <=> 7,8-Dihydroneopterin. Reaction R04621. No gene is listed for this step.
7. 7,8-Dihydroneopterin <=> 6-(Hydroxymethyl)-7,8-dihydropterin. 7,8-Dihydroneopterin <=> Glycolaldehyde + 6-(Hydroxymethyl)-7,8-dihydropterin (R03504, EC 4.1.2.25). Catalysed by 7,8-dihydroneopterin aldolase/epimerase/oxygenase: AMD1_3233.
8. 6-(Hydroxymethyl)-7,8-dihydropterin <=> 6-Hydroxymethyl-7,8-dihydropterin diphosphate. ATP + 6-(Hydroxymethyl)-7,8-dihydropterin <=> AMP + 6-Hydroxymethyl-7,8-dihydropterin diphosphate (R03503, EC 2.7.6.3). Catalysed by 2-amino-4-hydroxy-6-hydroxymethyldihydropteridine diphosphokinase: folK (AMD1_3234).
9. From the product of step 7: 6-(Hydroxymethyl)-7,8-dihydropterin <=> Dihydropteroate. 6-(Hydroxymethyl)-7,8-dihydropterin + 4-Aminobenzoate <=> Dihydropteroate + H2O (R03066, EC 2.5.1.15). Catalysed by dihydropteroate synthase: folP (AMD1_3232).
10. From the product of step 8: 6-Hydroxymethyl-7,8-dihydropterin diphosphate <=> Dihydropteroate. 6-Hydroxymethyl-7,8-dihydropterin diphosphate + 4-Aminobenzoate <=> Diphosphate + Dihydropteroate (R03067, EC 2.5.1.15). Catalysed by dihydropteroate synthase: folP.
11. Dihydropteroate <=> Dihydrofolate. ATP + Dihydropteroate + L-Glutamate <=> ADP + Orthophosphate + Dihydrofolate (R02237, EC 6.3.2.12, 6.3.2.17). Catalysed by dihydrofolate synthase / folylpolyglutamate synthase: AMD1_0785.
12. Dihydrofolate <=> Tetrahydrofolate. Tetrahydrofolate + NAD+ <=> Dihydrofolate + NADH + H+ (R00936, EC 1.5.1.3). Catalysed by dihydrofolate reductase: dhfrIII (AMD1_2756). Alternatively: Tetrahydrofolate + NADP+ <=> Dihydrofolate + NADPH + H+ (R00939, EC 1.5.1.3). Catalysed by dihydrofolate reductase: dhfrIII.

Heme biosynthesis, plants and bacteria, glutamate => heme (module M00121, partly present)
1. L-Glutamate <=> L-Glutamyl-tRNA(Glu). tRNA(Glu) + L-Glutamate + ATP <=> L-Glutamyl-tRNA(Glu) + Diphosphate + AMP (R05578, EC 6.1.1.17). Catalysed by glutamyl-tRNA synthetase: gltX (AMD1_3215), gltX (AMD1_3296).
2. L-Glutamyl-tRNA(Glu) <=> (S)-4-Amino-5-oxopentanoate. Reaction R04109. No gene is listed for this step.
3. (S)-4-Amino-5-oxopentanoate <=> 5-Aminolevulinate. 5-Aminolevulinate <=> (S)-4-Amino-5-oxopentanoate (R02272, EC 5.4.3.8). Catalysed by glutamate-1-semialdehyde 2,1-aminomutase: hemL (AMD1_1921).
4. 5-Aminolevulinate <=> Porphobilinogen. 2 5-Aminolevulinate <=> Porphobilinogen + 2 H2O (R00036, EC 4.2.1.24). Catalysed by porphobilinogen synthase: hemB (AMD1_3990).
5. Porphobilinogen <=> Hydroxymethylbilane. 4 Porphobilinogen + H2O <=> Hydroxymethylbilane + 4 Ammonia (R00084, EC 2.5.1.61). Catalysed by hydroxymethylbilane synthase: hemC (AMD1_1118).
6. Hydroxymethylbilane <=> Uroporphyrinogen III. Hydroxymethylbilane <=> Uroporphyrinogen III + H2O (R03165, EC 4.2.1.75). Catalysed by uroporphyrinogen-III synthase: AMD1_1119.
7. Uroporphyrinogen III <=> Coproporphyrinogen III. Uroporphyrinogen III <=> Coproporphyrinogen III + 4 CO2 (R03197, EC 4.1.1.37). Catalysed by uroporphyrinogen decarboxylase: hemE (AMD1_0828).
8. Coproporphyrinogen III <=> Protoporphyrinogen IX. Coproporphyrinogen III + Oxygen <=> Protoporphyrinogen IX + 2 CO2 + 2 H2O (R03220, EC 1.3.3.3). Catalysed by coproporphyrinogen III oxidase: hemF (AMD1_2292). Alternatively: Coproporphyrinogen III + 2 S-Adenosyl-L-methionine <=> Protoporphyrinogen IX + 2 CO2 + 2 L-Methionine + 2 5'-Deoxyadenosine (R06895, EC 1.3.98.3). Catalysed by oxygen-independent coproporphyrinogen III oxidase: hemN (AMD1_0849), hemN (AMD1_2578).
9. Protoporphyrinogen IX <=> Protoporphyrin. Protoporphyrinogen IX + 3 Acceptor <=> Protoporphyrin + 3 Reduced acceptor (R12605, EC 1.3.99.-). Catalysed by protoporphyrinogen IX oxidase: AMD1_0829.
10. Protoporphyrin <=> Heme. Protoporphyrin + Fe2+ <=> Heme + 2 H+ (R00310, EC 4.98.1.1). Catalysed by protoporphyrin/coproporphyrin ferrochelatase: hemH (AMD1_2030).

Reductive citrate cycle (Arnon-Buchanan cycle) (module M00173, partly present)
1. Acetyl-CoA <=> Pyruvate. Reaction R01196 or R10866. No gene is listed for this step.
2. Pyruvate <=> Phosphoenolpyruvate. Reaction R00206 (ppdK), as in step 2 of module M00169.
3. Phosphoenolpyruvate <=> Oxaloacetate. Orthophosphate + Oxaloacetate <=> H2O + Phosphoenolpyruvate + CO2 (R00345, EC 4.1.1.31). Catalysed by phosphoenolpyruvate carboxylase: ppc (AMD1_PA0288).
* Alternative to steps 2-3: Pyruvate <=> Oxaloacetate. ATP + Pyruvate + HCO3- <=> ADP + Orthophosphate + Oxaloacetate (R00344, EC 6.4.1.1). Catalysed by pyruvate carboxylase: pyc (AMD1_1333).
4. Oxaloacetate <=> (S)-Malate. Reaction R00342 (mdh), as in step 10 of module M00009.
5. (S)-Malate <=> Fumarate. Reaction R01082 (fumC), as in step 9 of module M00009.
6. Fumarate <=> Succinate. Reaction R02164 (sdhA, sdhB, sdhC, AMD1_1086), as in step 8 of module M00009.
7. Succinate <=> Succinyl-CoA. Reaction R00405 (sucD, sucC), as in step 7 of module M00009.
8. Succinyl-CoA <=> 2-Oxoglutarate. Reaction R01197. No gene is listed for this step.
